One subsystem of Lactobacillus rhamnosus strain 944_LRHA (Tjmoutinho/Lactobacillus), a genome-scale metabolic model of Lacticaseibacillus rhamnosus: 3 reactions and 3 genes.
The model file names no subsystems; reactions are grouped by the subsystem or pathway that their identifiers have in BiGG, VMH, KEGG or MetaCyc, so a group may be only a fragment of its pathway.

- L-Glutamate ⇌ D-Glutamate in the cytosol. glutamate racemase (EC 5.1.1.3), encoded by 47715__SBML_DOTuSBML_DOT__peg_._885 or 47715__SBML_DOTuSBML_DOT__peg_._2524.
- ATP + D-Glutamate + UDP-N-acetylmuramoyl-L-alanine → ADP + Phosphate + H+ + UDP-N-acetylmuramoyl-L-alanyl-D-glutamate in the cytosol. UDP-N-acetylmuramoyl-L-alanine:D-glutamate ligase(ADP-forming) (EC 6.3.2.9), encoded by 47715__SBML_DOTuSBML_DOT__peg_._858.
- ATP + L-Alanine + UDP-MurNAc → ADP + Phosphate + H+ + UDP-N-acetylmuramoyl-L-alanine in the cytosol. UDP-N-acetylmuramate:L-alanine ligase (ADP-forming) (EC 6.3.2.8), no gene assigned.

Subsystem: D-Glutamine and D-glutamate metabolism